# RNA polymerase - Enterobacteriaceae bacterium ENNIH2
KEGG pathway ebc03020
Organism: Enterobacteriaceae bacterium ENNIH2 (Prokaryotes > Bacteria > Enterobacteria > unclassified Enterobacteriaceae)
Genes are placed on KEGG's reference pathway by orthology. The organism may not use every step.
Only part of this genome's gene assignments is listed here.
Class: Genetic Information Processing > Transcription

Genes
* C2U52_10690: DNA-directed RNA polymerase subunit alpha [K03040; EC 2.7.7.6]
* rpoB (C2U52_06765): DNA-directed RNA polymerase subunit beta [K03043; EC 2.7.7.6]
* rpoC (C2U52_06760): DNA-directed RNA polymerase subunit beta' [K03046; EC 2.7.7.6]
* C2U52_08795: DNA-directed RNA polymerase subunit omega [K03060; EC 2.7.7.6]
